Organism: Homo sapiens
Category: Metabolite Pathway / Metabolic

Reactions
1. NADH + Dihydroxyacetone phosphate + Hydrogen Ion => NAD + Glycerol 3-phosphate; catalysed by Glycerol-3-phosphate dehydrogenase [NAD(+)], cytoplasmic (GPD1)
2. Tetradecanoyl-CoA + Glycerol 3-phosphate => Coenzyme A + LPA(14:0/0:0); catalysed by Glycerol-3-phosphate acyltransferase 1, mitochondrial (GPAM)
3. Palmityl-CoA + LPA(14:0/0:0) => Coenzyme A + PA(14:0/16:0); catalysed by 1-acyl-sn-glycerol-3-phosphate acyltransferase alpha (AGPAT1)
4. Water + PA(14:0/16:0) => DG(14:0/16:0/0:0) + Phosphate; catalysed by Phosphatidate phosphatase LPIN1 (LPIN1)
5. Palmityl-CoA + DG(14:0/16:0/0:0) => Coenzyme A + TG(14:0/16:0/16:0); catalysed by Diacylglycerol O-acyltransferase 1 (DGAT1)

Linked pathways
Glycolysis via Dihydroxyacetone phosphate

Proteins
Glycerol-3-phosphate acyltransferase 1, mitochondrial (GPAM, Q9HCL2); Glycerol-3-phosphate dehydrogenase [NAD(+)], cytoplasmic (GPD1, P21695); 1-acyl-sn-glycerol-3-phosphate acyltransferase alpha (AGPAT1, Q99943); Diacylglycerol O-acyltransferase 1 (DGAT1, O75907); Phosphatidate phosphatase LPIN1 (LPIN1, Q14693)

Metabolites
Coenzyme A; DG(14:0/16:0/0:0); Dihydroxyacetone phosphate; Glycerol 3-phosphate; Hydrogen Ion; LPA(14:0/0:0); NAD; NADH; PA(14:0/16:0); Palmityl-CoA; Phosphate; TG(14:0/16:0/16:0); Tetradecanoyl-CoA; Water

Description
A triglyceride (TG, triacylglycerol, TAG, or triacylglyceride) is an ester derived from glycerol and three fatty acids. Triglycerides are the main constituents of body fat in humans and other animals, as well as vegetable fat. They are also present in the blood to enable the bidirectional transference of adipose fat and blood glucose from the liver, and are a major component of human skin oils. (Wikipedia) De novo biosynthesis of triglycerides is also known as the phosphatidic acid pathway, and it is mainly associated with the liver and adipose tissue. All membrane-localized enzymes are coloured dark green in the image. First, dihydroxyacetone phosphate (or glycerone phosphate) from glycolysis is used by the cytosolic enzyme glycerol-3-phosphate dehydrogenase [NAD(+)] to synthesize sn-glycerol 3-phosphate. Second, the mitochondrial outer membrane enzyme glycerol-3-phosphate acyltransferase esterifies an acyl-group to the sn-1 position of sn-glycerol 3-phosphate to form 1-acyl-sn-glycerol 3-phosphate (lysophosphatidic acid or LPA). The next three steps are localized to the endoplasmic reticulum membrane. The enzyme 1-acyl-sn-glycerol-3-phosphate acyltransferase converts LPA into phosphatidic acid (1,2-diacyl-sn-glycerol 3-phosphate) by esterifying an acyl-group to the sn-2 position of the glycerol backbone. Next, magnesium-dependent phosphatidate phosphatase catalyzes the conversion of phosphatidic acid into diacylglycerol. Last, the enzyme diacylglycerol O-acyltransferase synthesizes triacylglycerol from diacylglycerol and a fatty acyl-CoA.

References
PMID 18238778, PMID 21873652, PMID 16214399, PMID 8944226, PMID 24549054, PMID 7772607, PMID 14702039, PMID 17974005

Pathway: De Novo Triacylglycerol Biosynthesis TG(14:0/16:0/16:0) (SMP0016250, PW017125)